# Nitrogen cycle - Moritella yayanosii
KEGG pathway mya01310
Organism: Moritella yayanosii (Prokaryotes > Bacteria > other Gammaproteobacteria > Moritella)
Derived from the reference map by orthology, which does not show that the pathway is active here.
Class: Pathway map

Dissimilatory nitrate reduction, nitrate => ammonia (module M00530, complete in this genome):
Step 1: Nitrate => Nitrite. Nitrite + Acceptor + H2O <=> Nitrate + Reduced acceptor (R00798, EC 1.7.99.-). Catalysed by assimilatory nitrate reductase catalytic subunit: nasA (MORIYA_4213); nitrate reductase (cytochrome): napA (MORIYA_1015); nitrate reductase (cytochrome), electron transfer subunit: MORIYA_1014. Alternatively: 2 Ferrocytochrome + Nitrate <=> 2 Ferricytochrome + Nitrite + H2O (R03071, EC 1.9.6.1). Catalysed by nitrate reductase (cytochrome): napA.
Step 2: Nitrite => Ammonia. Ammonia + 3 NAD+ + 2 H2O <=> Nitrite + 3 NADH + 3 H+ (R00787, EC 1.7.1.15). Catalysed by nitrite reductase (NADH) large subunit: nirB (MORIYA_0694), nirB (MORIYA_3373); nitrite reductase (NADH) small subunit: nirD (MORIYA_0695), nirD (MORIYA_3372). Alternatively: Ammonia + 2 H2O + 6 Ferricytochrome c <=> Nitrite + 6 Ferrocytochrome c + 6 H+ (R05712, EC 1.7.2.2). Catalysed by nitrite reductase (cytochrome c-552): nrfA (MORIYA_0581).

Further reactions:
Nitrous oxide => Nitrogen. Nitrogen + 2 Ferricytochrome c + H2O <=> Nitrous oxide + 2 Ferrocytochrome c + 2 H+ (R02804, EC 1.7.2.4). Catalysed by nitrous-oxide reductase: nosZ (MORIYA_0150).
Nitrate => Nitrite. Nitrite + H2O + 2 Oxidized ferredoxin <=> Nitrate + 2 Reduced ferredoxin (R00791, EC 1.7.7.2). Catalysed by ferredoxin-nitrate reductase: MORIYA_3376.

Modules complete in this genome:
Dissimilatory nitrate reduction, nitrate => ammonia (M00530)
